EMBL GEMs Ruminococcus albus 7 DSM 20455: Aromatic Compounds Degradation, B Ketoadipate pathway
Organism: Ruminococcus albus 7 DSM 20455
5 reactions and 1 gene.
The model file names no subsystems; reactions are grouped by the subsystem or pathway that their identifiers have in BiGG, VMH, KEGG or MetaCyc, so a group may be only a fragment of its pathway.

- 3-Dehydroshikimate → H2O + 3,4-Dihydroxybenzoate in the cytosol. Dehydroshikimate dehydratase (EC 4.2.1.118), no gene assigned.
- O2 + 3,4-Dihydroxybenzoate → 2 H+ + Cis,cis-Butadiene-1,2,4-tricarboxylate in the cytosol. Protocatechuate 3 4 dioxygenase (EC 1.13.11.3), no gene assigned.
- H+ + Cis,cis-Butadiene-1,2,4-tricarboxylate → 4-Carboxymuconolactone in the cytosol. MUCCY kt (EC 5.5.1.2), no gene assigned.
- H+ + 4-Carboxymuconolactone → CO2 + 5-Oxo-4,5-dihydrofuran-2-acetate in the cytosol. 4CMLCL kt (EC 4.1.1.44), no gene assigned.
- H2O + 5-Oxo-4,5-dihydrofuran-2-acetate → H+ + 3-Oxoadipate in the cytosol. 3-oxoadipate enol-lactone hydrolase (EC 3.1.1.24), encoded by WP_013483750.1.